203275.8 (emmamglass/ProbioticsAndWomensHealth): Inositol phosphate metabolism
Organism: Tannerella forsythia 92A2
3 reactions and 8 genes.
The model file names no subsystems; reactions are grouped by the subsystem or pathway that their identifiers have in BiGG, VMH, KEGG or MetaCyc, so a group may be only a fragment of its pathway.
Identifiers like dori:FH5T_09235 are KEGG genes, often of other species, which seem to stand in for this genome's matching genes.

1. D-Chiro-Inositol:Nad+ Oxidoreductase (rxn16798_c), EC 1.1.1.18, 1.1.1.369
   (+)-chiro-inositol + NAD <=> (2R,3R,4S,5S,6R)-2,3,4,5,6-pentahydroxycyclohexanone + NADH + H+  (cytosol)
   Genes: dori:FH5T_09235 or tfo:BFO_0722 or plh:VT85_08435

2. scyllo-inositol:NADP+ oxidoreductase (rxn16801_c), EC 1.1.1.-, 1.1.1.371
   scyllo-Inositol + NADP <=> NADPH + H+ + 2-Inosose  (cytosol)
   Genes: anr:Ana3638_21670 or tfo:BFO_2928 or acel:acsn021_34790

3. 2,4,6/3,5-Pentahydroxycyclohexanone hydro-lyase (rxn02007_c), EC 4.2.1.44
   2-Inosose => DKDI + H2O  (cytosol)
   Genes: obg:Verru16b_02527 or add:HUW48_22575